AGORA2 Streptococcus pneumoniae GA17719: Propanoate metabolism
Organism: Streptococcus pneumoniae GA17719
3 reactions and 4 genes.

- 2-Oxobutanoate + Coenzyme A => Formate + Propanoyl-CoA in the cytosol. 2-Oxobutanoate formate lyase (EC 2.3.1.54), encoded by CN85_RS04535 or CN85_RS09485. MetaNetX MNXR3938.
- hydrogenphosphate + Propanoyl-CoA => Coenzyme A + Propanoyl phosphate in the cytosol. Phosphate acetyltransferase (EC 2.3.1.8), encoded by CN85_RS10470. MetaNetX MNXR4501.
- ADP + Propanoyl phosphate <=> ATP + Propionate in the cytosol. Propionate kinase (EC 2.7.2.1), encoded by CN85_RS12950. MetaNetX MNXR4375.

Genes: CN85_RS04535, CN85_RS09485, CN85_RS12950, CN85_RS10470